filtered-Reactions.tbl (DriesClose/Validation-PaRMMoSaHN): UDP-N-acetyl-D-glucosamine biosynthesis II
Organism: an organism or community that the file does not name
12 reactions and 6 genes.

- D-Glucose + ATP → H+ + ADP + D-glucose-6-phosphate in the cytosol. ATP:D-glucose 6-phosphotransferase (EC 2.7.1.1, 2.7.1.2), encoded by EABAIN_11245. KEGG R00299; MetaNetX MNXR100612.
- D-glucose-6-phosphate ⇌ D-fructose-6-phosphate in the cytosol. D-glucose-6-phosphate aldose-ketose-isomerase (EC 5.3.1.9), encoded by EABAIN_11900. KEGG R00771; MetaNetX MNXR106678.
- L-Glutamine + D-fructose-6-phosphate ⇌ L-Glutamate + D-Glucosamine phosphate in the cytosol. L-glutamine:D-fructose-6-phosphate isomerase (deaminating) (EC 2.6.1.16, 5.3.1.19), encoded by EABAIN_05665. KEGG R00768; MetaNetX MNXR106675.
- L-Glutamine + 6-O-phosphonato-beta-D-fructofuranose ⇌ L-Glutamate + D-Glucosamine phosphate in the cytosol. L-glutamine:D-fructose-6-phosphate isomerase (deaminating) (EC 2.6.1.16, 5.3.1.19), encoded by EABAIN_05665.
- Acetyl-CoA + D-Glucosamine phosphate → H+ + CoA + N-Acetyl-D-glucosamine 6-phosphate in the cytosol. Acetyl-CoA:D-glucosamine-6-phosphate N-acetyltransferase (EC 2.3.1.4), encoded by EABAIN_00450. KEGG R02058; MetaNetX MNXR95248.
- N-Acetyl-D-glucosamine 6-phosphate ⇌ N-Acetyl-D-glucosamine1-phosphate in the cytosol. N-Acetyl-D-glucosamine 1-phosphate 1,6-phosphomutase (EC 5.4.2.3, 2.7.5.2), encoded by EABAIN_02335.
- UTP + N-Acetyl-D-glucosamine1-phosphate ⇌ PPi + UDP-N-acetylglucosamine in the cytosol. UTP:N-acetyl-alpha-D-glucosamine-1-phosphate uridylyltransferase (EC 2.7.7.23), encoded by EABAIN_10535.
- beta-D-Glucose 6-phosphate ⇌ D-fructose-6-phosphate in the cytosol. beta-D-Glucose 6-phosphate ketol-isomerase (EC 5.3.1.9), encoded by EABAIN_11900.
- D-glucose-6-phosphate ⇌ beta-D-Glucose 6-phosphate in the cytosol. alpha-D-Glucose 6-phosphate ketol-isomerase (EC 5.3.1.9), encoded by EABAIN_11900.
- beta-D-Glucose + ATP → H+ + ADP + beta-D-Glucose 6-phosphate in the cytosol. ATP:beta-D-glucose 6-phosphotransferase (EC 2.7.1.1, 2.7.1.2), encoded by EABAIN_11245. KEGG R01600; MetaNetX MNXR107081.
- ATP + ALPHA-D-GLUCOSE → H+ + ADP + 6-O-phosphonato-alpha-D-glucopyranose in the cytosol. ATP:alpha-D-glucose 6-phosphotransferase (EC 2.7.1.1, 2.7.1.2), encoded by EABAIN_11245.
- 6-O-phosphonato-alpha-D-glucopyranose ⇌ 6-O-phosphonato-beta-D-fructofuranose in the cytosol. alpha-D-Glucose 6-phosphate ketol-isomerase (EC 5.3.1.9), encoded by EABAIN_11900.